Vibrio vulnificus YJ016 SEED model (ModelSEED/ProjectNotebooks): Proline Synthesis
Organism: Vibrio vulnificus YJ016
4 reactions and 3 genes.

reaction | equation | compartment | EC | gene rule | PMID
rxn00179: ATP:L-glutamate 5-phosphotransferase | ATP + L-Glutamate + H+ <=> ADP + L-Glutamyl 5-phosphate | cytosol | 2.7.2.11 | peg.5434 | -
rxn02373: L-Glutamate-5-semialdehyde:NADP+ 5-oxidoreductase (phosphorylationg) | NADPH + L-Glutamyl 5-phosphate => NADP + Phosphate + L-Glutamate5-semialdehyde | cytosol | 1.2.1.41 | peg.927 | -
rxn00929: L-Proline:NAD+ 5-oxidoreductase | NAD + L-Proline <=> NADH + H+ + 1-Pyrroline-5-carboxylate | cytosol | 1.5.1.2 | peg.2943 | -
rxn00931: L-Proline:NADP+ 5-oxidoreductase | NADP + L-Proline <=> NADPH + H+ + 1-Pyrroline-5-carboxylate | cytosol | 1.5.1.2 | peg.2943 | -

Genes: peg.5434, peg.2943, peg.927